Cardiolipin Biosynthesis CL(a-13:0/i-12:0/i-15:0/a-21:0)[rac] (SMP0375647)

Organism: Homo sapiens
Category: Metabolite Pathway / Metabolic

Reactions among these elements:
1. Dihydroxyacetone phosphate + NADH => Glycerol 3-phosphate + NAD; catalyst: Glycerol-3-phosphate dehydrogenase [NAD(+)], cytoplasmic (GPD1)
2. Anteisotridecanoyl-CoA + Glycerol 3-phosphate => Coenzyme A + LysoPA(a-13:0/0:0); catalyst: Glycerol-3-phosphate acyltransferase (GPAM)
3. LysoPA(a-13:0/0:0) + Isododecanoyl-CoA => PA(a-13:0/i-12:0) + Coenzyme A; catalyst: 1-Acyl-sn-glycerol-3-phosphate acyltransferase epsilon (AGPAT5)
4. Cytidine triphosphate + PA(a-13:0/i-12:0) => Pyrophosphate + CDP-DG(a-13:0/i-12:0); catalyst: Phosphatidate cytidylyltransferase 2 (CDS2)
5. CDP-DG(a-13:0/i-12:0) + Glycerol 3-phosphate => PGP(a-13:0/i-12:0) + Cytidine monophosphate; catalyst: CDP-diacylglycerol--glycerol-3-phosphate 3-phosphatidyltransferase, mitochondrial (PGS1)

Proteins:
Glycerol-3-phosphate dehydrogenase [NAD(+)], cytoplasmic (GPD1, P21695); 1-Acyl-sn-glycerol-3-phosphate acyltransferase epsilon (AGPAT5, Q9NUQ2); Phosphatidate cytidylyltransferase 2 (CDS2, O95674); CDP-diacylglycerol--glycerol-3-phosphate 3-phosphatidyltransferase, mitochondrial (PGS1, Q32NB8); Phosphatidylglycerophosphatase and protein-tyrosine phosphatase 1 (PTPMT1, Q8WUK0); Cardiolipin synthase (CRLS1, Q9UJA2); Glycerol-3-phosphate acyltransferase

Genes in the diagram:
GPAM

Metabolites:
Anteisotridecanoyl-CoA; CDP-DG(a-13:0/i-12:0); CDP-DG(i-15:0/a-21:0); Coenzyme A; Cytidine monophosphate; Cytidine triphosphate; Dihydroxyacetone phosphate; Glycerol 3-phosphate; Hydrogen Ion; Isododecanoyl-CoA; LysoPA(a-13:0/0:0); NAD; NADH; PA(a-13:0/i-12:0); PG(16:0/16:0); PGP(a-13:0/i-12:0); Phosphate; Pyrophosphate; Water

Summary:
Cardiolipin (CL) is an important component of the inner mitochondrial membrane where it constitutes about 20% of the total lipid composition. It is essential for the optimal function of numerous enzymes that are involved in mitochondrial energy metabolism (Wikipedia). Cardiolipin biosynthesis occurs mainly in the mitochondria, but there also exists an alternative synthesis route for CDP-diacylglycerol that takes place in the endoplasmic reticulum. This second route may supplement this pathway. All membrane-localized enzymes are coloured dark green in the image. First, dihydroxyacetone phosphate (or glycerone phosphate) from glycolysis is used by the cytosolic enzyme glycerol-3-phosphate dehydrogenase [NAD(+)] to synthesize sn-glycerol 3-phosphate. Second, the mitochondrial outer membrane enzyme glycerol-3-phosphate acyltransferase esterifies an acyl-group to the sn-1 position of sn-glycerol 3-phosphate to form 1-acyl-sn-glycerol 3-phosphate (lysophosphatidic acid or LPA). Third, the enzyme 1-acyl-sn-glycerol-3-phosphate acyltransferase converts LPA into phosphatidic acid (PA or 1,2-diacyl-sn-glycerol 3-phosphate) by esterifying an acyl-group to the sn-2 position of the glycerol backbone. PA is then transferred to the inner mitochondrial membrane to continue cardiolipin synthesis. Fourth, magnesium-dependent phosphatidate cytidylyltransferase catalyzes the conversion of PA into CDP-diacylglycerol. Fifth, CDP-diacylglycerol--glycerol-3-phosphate 3-phosphatidyltransferase synthesizes phosphatidylglycerophosphate (PGP). Sixth, phosphatidylglycerophosphatase and protein-tyrosine phosphatase dephosphorylates PGP to form phosphatidylglycerol (PG). Last, cardiolipin synthase catalyzes the synthesis of cardiolipin by transferring a phosphatidyl group from a second CDP-diacylglycerol to PG. It requires a divalent metal cation cofactor.

References:
PMID 16678169, PMID 21173190, PMID 22409430, PMID 16460752, PMID 24549054, PMID 7772607, PMID 14702039, PMID 17974005